Organism: Bos taurus
Category: Metabolic

## Description
A triglyceride (TG, triacylglycerol, TAG, or triacylglyceride) is an ester derived from glycerol and three fatty acids. Triglycerides are the main constituents of body fat in humans and other animals, as well as vegetable fat. They are also present in the blood to enable the bidirectional transference of adipose fat and blood glucose from the liver, and are a major component of human skin oils (Wikipedia). De novo biosynthesis of triglycerides is also known as the phosphatidic acid pathway, and it is mainly associated with the liver and adipose tissue. All membrane-localized enzymes are coloured dark green in the image. First, dihydroxyacetone phosphate (or glycerone phosphate) from glycolysis is used by the cytosolic enzyme glycerol-3-phosphate dehydrogenase [NAD(+)] to synthesize sn-glycerol 3-phosphate. Second, the mitochondrial outer membrane enzyme glycerol-3-phosphate acyltransferase esterifies an acyl-group to the sn-1 position of sn-glycerol 3-phosphate to form 1-acyl-sn-glycerol 3-phosphate (lysophosphatidic acid or LPA). The next three steps are localized to the endoplasmic reticulum membrane. The enzyme 1-acyl-sn-glycerol-3-phosphate acyltransferase converts LPA into phosphatidic acid (1,2-diacyl-sn-glycerol 3-phosphate) by esterifying an acyl-group to the sn-2 position of the glycerol backbone. Next, magnesium-dependent phosphatidate phosphatase catalyzes the conversion of phosphatidic acid into diacylglycerol. Last, the enzyme diacylglycerol O-acyltransferase synthesizes triacylglycerol from diacylglycerol and a fatty acyl-CoA.

## Reactions
1. NADH + Dihydroxyacetone phosphate + Hydrogen Ion => NAD + Glycerol 3-phosphate; catalyst: Glycerol-3-phosphate dehydrogenase [NAD(+)], cytoplasmic (GPD1)
2. Eicosanoyl-CoA + Glycerol 3-phosphate => Coenzyme A + LPA(20:0/0:0); catalyst: Dihydroxyacetone phosphate acyltransferase (GNPAT)
3. Transport: LPA(20:0/0:0) [Mitochondrial Outer Membrane] => LPA(20:0/0:0) [Endoplasmic Reticulum Membrane]
4. LPA(20:0/0:0) + Heneicosanoyl-CoA => Coenzyme A + PA(20:0/21:0); catalyst: 1-acyl-sn-glycerol-3-phosphate acyltransferase alpha (AGPAT1)
5. Water + PA(20:0/21:0) => DG(20:0/21:0/0:0) + Phosphate; catalyst: Lipin 1 (LPIN1)
6. Anteisopentadecanoyl-CoA + DG(20:0/21:0/0:0) => Coenzyme A + TG(20:0/21:0/a-15:0); catalyst: Diacylglycerol O-acyltransferase 1 (DGAT1)

## Linked pathways
Glycolysis via Dihydroxyacetone phosphate

## Proteins
Glycerol-3-phosphate dehydrogenase [NAD(+)], cytoplasmic (GPD1, Q5EA88); Dihydroxyacetone phosphate acyltransferase (GNPAT, A4IF87); Lipin 1 (LPIN1, E1BPE8); Diacylglycerol O-acyltransferase 1 (DGAT1, Q8MK44); 1-acyl-sn-glycerol-3-phosphate acyltransferase alpha (AGPAT1, Q95JH2)

## Metabolites
Anteisopentadecanoyl-CoA; Coenzyme A; DG(20:0/21:0/0:0); Dihydroxyacetone phosphate; Eicosanoyl-CoA; Glycerol 3-phosphate; Heneicosanoyl-CoA; Hydrogen Ion; LPA(20:0/0:0); NAD; NADH; PA(20:0/21:0); Phosphate; TG(20:0/21:0/a-15:0); Water

Pathway: De Novo Triacylglycerol Biosynthesis TG(20:0/21:0/a-15:0) (SMP0109232, PW110275)